Staphylococcus_aureus_subsp._aureus_COL_SEED_model (yw595/SEED): genome-scale metabolic model of Staphylococcus aureus subsp. aureus COL
File Seed93062.4.xml in the GitHub repository yw595/SEED.

The model has 1253 reactions, 1224 metabolites and 792 genes. Metabolites by compartment: cytosol 989, extracellular 235.

Subsystems (reactions, genes):
- Reactions with no subsystem: 657, 348
- Exchange and demand reactions: 118, 0
- Fatty Acid Biosynthesis FASII: 33, 12
- Purine conversions: 30, 18
- pyrimidine conversions: 27, 19
- Methionine Biosynthesis: 19, 14
- Folate Biosynthesis: 17, 13
- TCA Cycle: 14, 15
- Branched-Chain Amino Acid Biosynthesis: 13, 11
- De Novo Purine Biosynthesis: 11, 13
- Heme and Siroheme Biosynthesis: 11, 11
- Coenzyme A Biosynthesis: 10, 11
- Mevalonate Branch of Isoprenoid Biosynthesis: 9, 8
- Tryptophan synthesis: 9, 8
- Arginine Biosynthesis: 8, 9
- Isoleucine degradation: 8, 11
- Riboflavin, FMN and FAD metabolism: 8, 5
- Menaquinone and Phylloquinone Biosynthesis: 8, 9
- Histidine Biosynthesis: 8, 9
- n-Phenylalkanoic acid degradation: 8, 5
- Formaldehyde assimilation: Ribulose monophosphate pathway: 8, 8
- Lysine Biosynthesis DAP Pathway: 8, 9
- Common Pathway For Synthesis of Aromatic Compounds (DAHP synthase to chorismate): 7, 7
- Glutamine, Glutamate, Aspartate and Asparagine Biosynthesis: 7, 8
- Sialic Acid Metabolism: 6, 7
- Pyruvate metabolism II: acetyl-CoA, acetogenesis from pyruvate: 6, 10
- Glycolysis and Gluconeogenesis: 6, 7
- NAD and NADP cofactor biosynthesis global: 6, 6
- Glycerol and Glycerol-3-phosphate Uptake and Utilization: 6, 8
- Deoxyribose and Deoxynucleoside Catabolism: 6, 6
- Thiamin biosynthesis: 6, 6
- Pentose phosphate pathway: 5, 4
- Valine degradation: 5, 5
- Glycolate, glyoxylate interconversions: 5, 3
- Biotin biosynthesis: 5, 5
- MLST: 5, 5
- Arginine and Ornithine Degradation: 4, 4
- Lactose and Galactose Uptake and Utilization: 4, 5
- Phenylalanine and Tyrosine Branches from Chorismate: 4, 3
- Leucine Degradation and HMG-CoA Metabolism: 4, 4
- Histidine Degradation: 4, 4
- Pyruvate metabolism I: anaplerotic reactions, PEP: 4, 4
- Threonine and Homoserine Biosynthesis: 4, 5
- Fermentations: Mixed acid: 3, 4
- Butanol Biosynthesis: 3, 5
- Sucrose utilization: 3, 2
- Serine Biosynthesis: 3, 3
- Pyruvate Alanine Serine Interconversions: 3, 5
- Sucrose Metabolism: 3, 2
- Proline, 4-hydroxyproline uptake and utilization: 3, 2
- Glycerolipid and Glycerophospholipid Metabolism in Bacteria: 3, 7
- Macromolecule biosynthesis: 3, 112
- Threonine degradation: 2, 2
- CMP-N-acetylneuraminate Biosynthesis: 2, 2
- Acetoin, butanediol metabolism: 2, 1
- Maltose and Maltodextrin Utilization: 2, 2
- Inositol catabolism: 2, 1
- Pyridoxin (Vitamin B6) Biosynthesis: 2, 3
- D-Tagatose and Galactitol Utilization: 2, 4
- Polyamine Metabolism: 2, 2
- Proline Synthesis: 2, 1
- Teichoic and lipoteichoic acids biosynthesis: 2, 2
- Pterin biosynthesis: 2, 1
- Methylcitrate cycle: 2, 1
- Beta-Glucoside Metabolism: 2, 1
- Glycine cleavage system: 2, 5
- Protection from Reactive Oxygen Species: 2, 3
- Methylglyoxal Metabolism: 2, 2
- Threonine anaerobic catabolism gene cluster: 2, 2
- Choline and Betaine Uptake and Betaine Biosynthesis: 2, 1
- Chorismate Synthesis: 2, 2
- Alanine biosynthesis: 2, 2
- D-ribose utilization: 2, 2
- Isoprenoid Biosynthesis: 2, 1
- Fermentations: Lactate: 2, 3
- Mannose Metabolism: 2, 3
- Acetyl-CoA fermentation to Butyrate: 1, 2
- Dihydroxyacetone kinases: 1, 5
- Methicillin resistance in Staphylococci: 1, 1
- Mannitol Utilization: 1, 1
- Lysine degradation: 1, 1
- Fructose utilization: 1, 2
- Protein Acetylation and Deacetylation in Bacteria: 1, 1
- Di-Inositol-Phosphate biosynthesis: 1, 1
- Chitin and N-acetylglucosamine utilization: 1, 1
- Hexitol degradation: 1, 1
- Calvin-Benson cycle: 1, 2
- Murein hydrolase regulation and cell death: 1, 2
- Glu-tRNA(Gln) transamidation: 1, 1
- Inorganic Sulfur Assimilation: 1, 1
- N-linked Glycosylation in Bacteria: 1, 1
- Phenylalanine synthesis: 1, 1
- D-gluconate and ketogluconates metabolism: 1, 1
- One-carbon metabolism by tetrahydropterines: 1, 1
- Ubiquinone Biosynthesis: 1, 2
- Trehalose Uptake and Utilization: 1, 1
- Siderophore enterobactin biosynthesis and ferric enterbactin transport: 1, 1
- Serine-glyoxylate cycle: 1, 2
- Propanediol utilization: 1, 1
- tRNA processing: 1, 5
- Succinate dehydrogenase: 1, 3
- Coenzyme B12 biosynthesis: 1, 2
- Urea decomposition: 1, 7

Biomass reaction Biomass: 35.2379 H2O + 40.0531 ATP + 0.0142796 NAD + 0.0142796 NADP + 0.0142796 CoA + 0.0142796 FAD + 0.0142796 Pyridoxal phosphate + 0.0142796 S-Adenosyl-L-methionine + 0.303346 L-Glutamate + 0.0142796 Mn2+ + 0.475734 Glycine + 0.0142796 Zn2+ + 0.310965 L-Alanine + 0.0655116 GTP + 0.376206 L-Lysine + 0.172388 L-Aspartate + 0.0142796 Sulfate + 0.224771 L-Arginine + 0.0403616 CTP + 0.303346 L-Glutamine + 0.251915 L-Serine + 0.0142796 Cu2+ + 0.13191 L-Methionine + 0.0436068 UTP + 0.0142796 Ca2+ + 0.0633359 L-Tryptophan + 0.20477 L-Phenylalanine + 0.129053 L-Tyrosine + 0.0661932 L-Cysteine + 0.0142796 Cl- + 0.403826 L-Leucine + 0.0132405 dATP + 0.095242 L-Histidine + 0.18715 L-Proline + 0.172388 L-Asparagine + 0.0142796 Co2+ + 0.357634 L-Valine + 0.217152 L-Threonine + 0.0142796 Calomide + 0.0142796 K+ + 0.0142796 Riboflavin + 0.00646649 dGTP + 0.0142796 Mg_Mg + 0.0142796 Spermidine + 0.314298 L-Isoleucine + 0.00646649 dCTP + 0.0132405 TTP + 0.00185936 Bactoprenyl diphosphate + 0.0142796 Fe2+ + 0.0142796 fe3 + 0.00185936 tcam + 0.0142796 ACP + 0.0142796 2-Demethylmenaquinone 8 + 0.0142796 Menaquinone 8 + 0.00185936 Peptidoglycan polymer (n subunits) + 0.00185936 glycerol teichoic acid (n=45), linked, unsubstituted + 0.00185936 glycerol teichoic acid (n=45), linked, D-ala substituted + 0.00185936 glycerol teichoic acid (n=45), linked, glucose substituted + 0.00185936 Stearoyllipoteichoic acid (n=24), linked, unsubstituted + 0.00185936 Isoheptadecanoyllipoteichoic acid (n=24), linked, unsubstituted + 0.00185936 Anteisoheptadecanoyllipoteichoic acid (n=24), linked, unsubstituted + 0.00185936 Stearoyllipoteichoic acid (n=24), linked, glucose substituted + 0.00185936 Isoheptadecanoyllipoteichoic acid (n=24), linked, glucose substituted + 0.00185936 Anteisoheptadecanoyllipoteichoic acid (n=24), linked, glucose substituted + 0.00185936 Stearoyllipoteichoic acid (n=24), linked, N-acetyl-D-glucosamine + 0.00185936 Isoheptadecanoyllipoteichoic acid (n=24), linked, N-acetyl-D-glucosamine + 0.00185936 Anteisoheptadecanoyllipoteichoic acid (n=24), linked, N-acetyl-D-glucosamine + 0.00185936 Stearoyllipoteichoic acid (n=24), linked, D-alanine substituted + 0.00185936 Isoheptadecanoyllipoteichoic acid (n=24), linked, D-alanine substituted + 0.00185936 Anteisoheptadecanoyllipoteichoic acid (n=24), linked, D-alanine substituted + 0.017548 Stearoylcardiolipin (B. subtilis) + 0.017548 Isoheptadecanoylcardiolipin (B. subtilis) + 0.017548 Anteisoheptadecanoylcardiolipin (B. subtilis) + Protein biosynthesis + DNA replication + RNA transcription => 40 ADP + 39.9857 Phosphate + 0.163408 PPi + 40 H+ + 0.0142796 Dimethylbenzimidazole + 0.0142796 Cobinamide + Biomass + 0.0142796 apo-ACP + 0.00743743 Peptidoglycan polymer (n-1 subunits)